Tyrosine metabolism in Corynebacterium pseudotuberculosis (strain C231)
Subsystem of Path2Models BMID000000142536, a genome-scale metabolic model of Corynebacterium pseudotuberculosis (strain C231). It holds 7 reactions and 7 genes.
The model assigns no subsystems; reactions are grouped by the KEGG pathway of their KEGG reaction, so a group may be only a fragment of its pathway. Arrows are two-way because the pipeline did not curate directions.

1. Succinate-semialdehyde:NADP+ oxidoreductase, EC 1.2.1.16, 1.2.1.79
   2 H(+) + succinate(2-) + NADPH <-> 4-oxobutanoate + H2O + NADP(+)  (intracellular)
   Genes: CpC231_0639 or CpC231_1926

2. Succinate-semialdehyde:NAD+ oxidoreductase, EC 1.2.1.16, 1.2.1.24
   2 H(+) + NADH(2-) + succinate(2-) <-> 4-oxobutanoate + H2O + NAD(+)  (intracellular)
   Genes: CpC231_0639 or CpC231_1926

3. 3,4-dihydroxyphenylethyleneglycol:NAD+ oxidoreductase, EC 1.1.1.1
   3,4-dihydroxyphenylethyleneglycol + NAD(+) <-> H(+) + NADH(2-) + 3,4-dihydroxymandelaldehyde  (intracellular)
   Genes: CpC231_1883

4. 3-fumarylpyruvate fumarylhydrolase, EC 3.7.1.-, 3.7.1.20, 3.7.1.5
   H2O + 3-fumarylpyruvate <-> H(+) + pyruvate + fumarate(2-)  (intracellular)
   Genes: CpC231_0154

5. L-tyrosine:pyruvate aminotransferase, EC 2.6.1.58
   pyruvate + L-tyrosine zwitterion <-> 3-(4-hydroxyphenyl)pyruvate + L-alanine zwitterion  (intracellular)
   Genes: CpC231_0122 or CpC231_1357 or CpC231_1491

6. L-tyrosine:2-oxoglutarate aminotransferase, EC 2.6.1.1, 2.6.1.5, 2.6.1.57, 2.6.1.9
   2-oxoglutarate + L-tyrosine zwitterion <-> 3-(4-hydroxyphenyl)pyruvate + L-glutamate  (intracellular)
   Genes: CpC231_0122 or CpC231_1357 or CpC231_1491

7. L-Tyrosine:oxygen oxidoreductase (deaminating), EC 1.4.3.2
   H(+) + H2O + dioxygen + L-tyrosine zwitterion <-> H(+) + NH4(+) + 3-(4-hydroxyphenyl)pyruvate + hydrogen peroxide  (intracellular)
   Genes: CpC231_0122 or CpC231_1357 or CpC231_1491

Genes: CpC231_0639, CpC231_1926, CpC231_1883, CpC231_0154, CpC231_0122, CpC231_1357, CpC231_1491